One subsystem of V_parvula (behzadk/ParaGEM), a genome-scale metabolic model of an organism or community that the file does not name: 73 reactions and 9 genes.
The model file names no subsystems; reactions are grouped by the subsystem or pathway that their identifiers have in BiGG, VMH, KEGG or MetaCyc, so a group may be only a fragment of its pathway.

1. 2-acyl-glycerophospho-glycerol acyltransferase (n-C16:0)
   2-Acyl-sn-glycero-3-phosphoglycerol (n-C16:0) + ATP + Hexadecanoate (n-C16:0) -> AMP + Phosphatidylglycerol (dihexadecanoyl, n-C16:0) + Diphosphate  (cytosol)

2. Acyl-(acyl carrier protein):phosphate acyltransferase (C12:0)
   Dodecanoyl-ACP (n-C12:0ACP) + H+ + Phosphate -> Acyl carrier protein + Dodecanoly-phosphate (n-C12:0)  (cytosol)
   Genes: ACZ24378_1

3. Acyl-phosphate:glycerol-3-phosphate acyltransferase (C12:0)
   Dodecanoly-phosphate (n-C12:0) + Glycerol 3-phosphate -> 1-dodecanoyl-sn-glycerol 3-phosphate + H+ + Phosphate  (cytosol)
   Genes: ACZ24514_1

4. 1-tetradecanoyl-sn-glycerol 3-phosphate O-acyltransferase (n-C12:0), EC 2.3.1.51
   1-dodecanoyl-sn-glycerol 3-phosphate + Dodecanoyl-ACP (n-C12:0ACP) -> Acyl carrier protein + 1,2-didodecanoyl-sn-glycerol 3-phosphate  (cytosol)

5. CDP-diacylglycerol synthetase (n-C12:0), EC 2.7.7.41
   CTP + H+ + 1,2-didodecanoyl-sn-glycerol 3-phosphate -> CDP-1,2-didodecanoylglycerol + Diphosphate  (cytosol)
   Genes: ACZ24469_1

6. Phosphatidylserine syntase (n-C12:0), EC 2.7.8.8
   CDP-1,2-didodecanoylglycerol + L-Serine -> CMP + H+ + Phosphatidylserine (didodecanoyl, n-C12:0)  (cytosol)
   Genes: ACZ24732_1

7. Phosphatidylserine decarboxylase (n-C12:0), EC 4.1.1.65
   H+ + Phosphatidylserine (didodecanoyl, n-C12:0) -> CO2 + Phosphatidylethanolamine (didodecanoyl, n-C12:0)  (cytosol)
   Genes: ACZ24733_1

8. Acyl-(acyl carrier protein):phosphate acyltransferase (C14:0)
   H+ + Myristoyl-ACP (n-C14:0ACP) + Phosphate -> Acyl carrier protein + Tetradecanoyl-phosphate (n-C14:0)  (cytosol)
   Genes: ACZ24378_1

9. Acyl-phosphate:glycerol-3-phosphate acyltransferase (C14:0)
   Glycerol 3-phosphate + Tetradecanoyl-phosphate (n-C14:0) -> 1-tetradecanoyl-sn-glycerol 3-phosphate + H+ + Phosphate  (cytosol)
   Genes: ACZ24514_1

10. 1-tetradecanoyl-sn-glycerol 3-phosphate O-acyltransferase (n-C14:0), EC 2.3.1.51
   1-tetradecanoyl-sn-glycerol 3-phosphate + Myristoyl-ACP (n-C14:0ACP) -> Acyl carrier protein + 1,2-ditetradecanoyl-sn-glycerol 3-phosphate  (cytosol)

11. CDP-diacylglycerol synthetase (n-C14:0), EC 2.7.7.41
   CTP + H+ + 1,2-ditetradecanoyl-sn-glycerol 3-phosphate -> CDP-1,2-ditetradecanoylglycerol + Diphosphate  (cytosol)
   Genes: ACZ24469_1

12. Phosphatidylserine syntase (n-C14:0)
   CDP-1,2-ditetradecanoylglycerol + L-Serine -> CMP + H+ + Phosphatidylserine (ditetradecanoyl, n-C14:0)  (cytosol)
   Genes: ACZ24732_1

13. Phosphatidylserine decarboxylase (n-C14:0)
   H+ + Phosphatidylserine (ditetradecanoyl, n-C14:0) -> CO2 + Phosphatidylethanolamine (ditetradecanoyl, n-C14:0)  (cytosol)
   Genes: ACZ24733_1

14. Acyl-(acyl carrier protein):phosphate acyltransferase (C14:1)
   H+ + Phosphate + Cis-tetradec-7-enoyl-[acyl-carrier protein] (n-C14:1) -> Acyl carrier protein + Tetradecanoyl-phosphate (n-C14:1)  (cytosol)
   Genes: ACZ24378_1

15. Acyl-phosphate:glycerol-3-phosphate acyltransferase (C14:1)
   Glycerol 3-phosphate + Tetradecanoyl-phosphate (n-C14:1) -> 1-tetradec-7-enoyl-sn-glycerol 3-phosphate + H+ + Phosphate  (cytosol)
   Genes: ACZ24514_1

16. 1-tetradec-7-enoyl-sn-glycerol 3-phosphate O-acyltransferase (n-C14:1), EC 2.3.1.51
   1-tetradec-7-enoyl-sn-glycerol 3-phosphate + Cis-tetradec-7-enoyl-[acyl-carrier protein] (n-C14:1) -> Acyl carrier protein + 1,2-ditetradec-7-enoyl-sn-glycerol 3-phosphate  (cytosol)

17. CDP-diacylglycerol synthetase (n-C14:1), EC 2.7.7.41
   CTP + H+ + 1,2-ditetradec-7-enoyl-sn-glycerol 3-phosphate -> CDP-1,2-ditetradec-7-enoylglycerol + Diphosphate  (cytosol)

18. Phosphatidylserine syntase (n-C14:1)
   CDP-1,2-ditetradec-7-enoylglycerol + L-Serine -> CMP + H+ + Phosphatidylserine (ditetradec-7-enoyl, n-C14:1)  (cytosol)
   Genes: ACZ24732_1

19. Phosphatidylserine decarboxylase (n-C14:1)
   H+ + Phosphatidylserine (ditetradec-7-enoyl, n-C14:1) -> CO2 + Phosphatidylethanolamine (ditetradec-7-enoyl, n-C14:1)  (cytosol)
   Genes: ACZ24733_1

20. Acyl-(acyl carrier protein):phosphate acyltransferase (C16:0)
   H+ + Palmitoyl-ACP (n-C16:0ACP) + Phosphate -> Acyl carrier protein + Hexadecanoyl-phosphate (n-C16:0)  (cytosol)
   Genes: ACZ24378_1

21. Acyl-phosphate:glycerol-3-phosphate acyltransferase (C16:0)
   Glycerol 3-phosphate + Hexadecanoyl-phosphate (n-C16:0) -> 1-hexadecanoyl-sn-glycerol 3-phosphate + H+ + Phosphate  (cytosol)
   Genes: ACZ24514_1

22. 1-hexadecanoyl-sn-glycerol 3-phosphate O-acyltransferase (n-C16:0), EC 2.3.1.51
   1-hexadecanoyl-sn-glycerol 3-phosphate + Palmitoyl-ACP (n-C16:0ACP) -> Acyl carrier protein + 1,2-dihexadecanoyl-sn-glycerol 3-phosphate  (cytosol)
   Genes: ACZ24511_1

23. CDP-diacylglycerol synthetase (n-C16:0), EC 2.7.7.41
   CTP + H+ + 1,2-dihexadecanoyl-sn-glycerol 3-phosphate -> CDP-1,2-dihexadecanoylglycerol + Diphosphate  (cytosol)
   Genes: ACZ24469_1

24. Phosphatidylserine syntase (n-C16:0), EC 2.7.8.8
   CDP-1,2-dihexadecanoylglycerol + L-Serine -> CMP + H+ + Phosphatidylserine (dihexadecanoyl, n-C16:0)  (cytosol)
   Genes: ACZ24732_1

25. Phosphatidylserine decarboxylase (n-C16:0), EC 4.1.1.65
   H+ + Phosphatidylserine (dihexadecanoyl, n-C16:0) -> CO2 + Phosphatidylethanolamine (dihexadecanoyl, n-C16:0)  (cytosol)
   Genes: ACZ24733_1

26. Acyl-(acyl carrier protein):phosphate acyltransferase (C16:1)
   H+ + Cis-hexadec-9-enoyl-[acyl-carrier protein] (n-C16:1) + Phosphate -> Acyl carrier protein + Hexadecanoyl-phosphate (n-C16:1)  (cytosol)
   Genes: ACZ24378_1

27. Acyl-phosphate:glycerol-3-phosphate acyltransferase (C16:1)
   Glycerol 3-phosphate + Hexadecanoyl-phosphate (n-C16:1) -> 1-hexadec-9-enoyl-sn-glycerol 3-phosphate + H+ + Phosphate  (cytosol)
   Genes: ACZ24514_1

28. 1-hexadec-7-enoyl-sn-glycerol 3-phosphate O-acyltransferase (n-C16:1), EC 2.3.1.51
   1-hexadec-9-enoyl-sn-glycerol 3-phosphate + Cis-hexadec-9-enoyl-[acyl-carrier protein] (n-C16:1) -> Acyl carrier protein + 1,2-dihexadec-9-enoyl-sn-glycerol 3-phosphate  (cytosol)
   Genes: ACZ24511_1

29. CDP-diacylglycerol synthetase (n-C16:1), EC 2.7.7.41
   CTP + H+ + 1,2-dihexadec-9-enoyl-sn-glycerol 3-phosphate -> CDP-1,2-dihexadec-9-enoylglycerol + Diphosphate  (cytosol)
   Genes: ACZ24469_1

30. Phosphatidylserine syntase (n-C16:1), EC 2.7.8.8
   CDP-1,2-dihexadec-9-enoylglycerol + L-Serine -> CMP + H+ + Phosphatidylserine (dihexadec-9-enoyl, n-C16:1)  (cytosol)
   Genes: ACZ24732_1

31. Phosphatidylserine decarboxylase (n-C16:1), EC 4.1.1.65
   H+ + Phosphatidylserine (dihexadec-9-enoyl, n-C16:1) -> CO2 + Phosphatidylethanolamine (dihexadec-9enoyl, n-C16:1)  (cytosol)
   Genes: ACZ24733_1

32. Acylphosphatase (C16:1)
   H2O + Hexadecanoyl-phosphate (n-C16:1) -> 2 H+ + Hexadecenoate (n-C16:1) + Phosphate  (cytosol)

33. Acyl-(acyl carrier protein):phosphate acyltransferase (C18:0)
   H+ + Octadecanoyl-ACP (n-C18:0ACP) + Phosphate -> Acyl carrier protein + Octadecanoyl-phosphate (n-C18:0)  (cytosol)
   Genes: ACZ24378_1

34. Acyl-phosphate:glycerol-3-phosphate acyltransferase (C18:0)
   Glycerol 3-phosphate + Octadecanoyl-phosphate (n-C18:0) -> 1-octadecanoyl-sn-glycerol 3-phosphate + H+ + Phosphate  (cytosol)
   Genes: ACZ24514_1

35. 1-octadecanoyl-sn-glycerol 3-phosphate O-acyltransferase (n-C18:0), EC 2.3.1.51
   1-octadecanoyl-sn-glycerol 3-phosphate + Octadecanoyl-ACP (n-C18:0ACP) -> Acyl carrier protein + 1,2-dioctadecanoyl-sn-glycerol 3-phosphate  (cytosol)
   Genes: ACZ24511_1

36. CDP-diacylglycerol synthetase (n-C18:0), EC 2.7.7.41
   CTP + H+ + 1,2-dioctadecanoyl-sn-glycerol 3-phosphate -> CDP-1,2-dioctadecanoylglycerol + Diphosphate  (cytosol)
   Genes: ACZ24469_1

37. Phosphatidylserine syntase (n-C18:0), EC 2.7.8.8
   CDP-1,2-dioctadecanoylglycerol + L-Serine -> CMP + H+ + Phosphatidylserine (dioctadecanoyl, n-C18:0)  (cytosol)
   Genes: ACZ24732_1

38. Phosphatidylserine decarboxylase (n-C18:0), EC 4.1.1.65
   H+ + Phosphatidylserine (dioctadecanoyl, n-C18:0) -> CO2 + Phosphatidylethanolamine (dioctadecanoyl, n-C18:0)  (cytosol)
   Genes: ACZ24733_1

39. Acyl-(acyl carrier protein):phosphate acyltransferase (C18:1)
   H+ + Cis-octadec-11-enoyl-[acyl-carrier protein] (n-C18:1) + Phosphate -> Acyl carrier protein + Octadecanoyl-phosphate (n-C18:1)  (cytosol)
   Genes: ACZ24378_1

40. Acyl-phosphate:glycerol-3-phosphate acyltransferase (C18:1)
   Glycerol 3-phosphate + Octadecanoyl-phosphate (n-C18:1) -> 1-octadec-11-enoyl-sn-glycerol 3-phosphate + H+ + Phosphate  (cytosol)
   Genes: ACZ24514_1

41. 1-octadec-7-enoyl-sn-glycerol 3-phosphate O-acyltransferase (n-C18:1), EC 2.3.1.51
   1-octadec-11-enoyl-sn-glycerol 3-phosphate + Cis-octadec-11-enoyl-[acyl-carrier protein] (n-C18:1) -> Acyl carrier protein + 1,2-dioctadec-11-enoyl-sn-glycerol 3-phosphate  (cytosol)
   Genes: ACZ24511_1

42. CDP-diacylglycerol synthetase (n-C18:1), EC 2.7.7.41
   CTP + H+ + 1,2-dioctadec-11-enoyl-sn-glycerol 3-phosphate -> CDP-1,2-dioctadec-11-enoylglycerol + Diphosphate  (cytosol)
   Genes: ACZ24469_1

43. Phosphatidylserine syntase (n-C18:1), EC 2.7.8.8
   CDP-1,2-dioctadec-11-enoylglycerol + L-Serine -> CMP + H+ + Phosphatidylserine (dioctadec-11-enoyl, n-C18:1)  (cytosol)
   Genes: ACZ24732_1

44. Phosphatidylserine decarboxylase (n-C18:1), EC 4.1.1.65
   H+ + Phosphatidylserine (dioctadec-11-enoyl, n-C18:1) -> CO2 + Phosphatidylethanolamine (dioctadec-11-enoyl, n-C18:1)  (cytosol)
   Genes: ACZ24733_1

45. Aldose reductase (acetol)
   Acetol + H+ + NADH -> (R)-Propane-1,2-diol + NAD+  (cytosol)
   Genes: ACZ25268_1

46. Diacylglycerol kinase (n-C18:1)
   1,2-Diacyl-sn-glycerol (dioctadec-11-enoyl, n-C18:1) + ATP -> ADP + H+ + 1,2-dioctadec-11-enoyl-sn-glycerol 3-phosphate  (cytosol)

47. Lysophospholipase L2 (2-acylglycerophosphotidate, n-C12:0), EC 3.1.1.5
   2-dodecanoyl-sn-glycerol 3-phosphate + H2O -> Dodecanoate (n-C12:0) + Glycerol 3-phosphate + 2 H+  (cytosol)

48. Glycerol-3-phosphate acyltransferase (C12:0), EC 2.3.1.15
   Dodecanoyl-ACP (n-C12:0ACP) + Glycerol 3-phosphate -> 1-dodecanoyl-sn-glycerol 3-phosphate + Acyl carrier protein  (cytosol)
   Genes: ACZ24378_1

49. Glycerol-3-phosphate acyltransferase (C14:0), EC 2.3.1.15
   Glycerol 3-phosphate + Myristoyl-ACP (n-C14:0ACP) -> 1-tetradecanoyl-sn-glycerol 3-phosphate + Acyl carrier protein  (cytosol)
   Genes: ACZ24378_1

50. Glycerol-3-phosphate acyltransferase (C16:0), EC 2.3.1.15
   Glycerol 3-phosphate + Palmitoyl-ACP (n-C16:0ACP) -> 1-hexadecanoyl-sn-glycerol 3-phosphate + Acyl carrier protein  (cytosol)
   Genes: ACZ24378_1

51. Glycerol-3-phosphate acyltransferase (C16:1), EC 2.3.1.15
   Glycerol 3-phosphate + Cis-hexadec-9-enoyl-[acyl-carrier protein] (n-C16:1) -> 1-hexadec-9-enoyl-sn-glycerol 3-phosphate + Acyl carrier protein  (cytosol)
   Genes: ACZ24378_1

52. Glycerol-3-phosphate acyltransferase (C18:0), EC 2.3.1.15
   Glycerol 3-phosphate + Octadecanoyl-ACP (n-C18:0ACP) -> 1-octadecanoyl-sn-glycerol 3-phosphate + Acyl carrier protein  (cytosol)
   Genes: ACZ24378_1

53. Glycerol-3-phosphate acyltransferase (C18:1), EC 2.3.1.15
   Glycerol 3-phosphate + Cis-octadec-11-enoyl-[acyl-carrier protein] (n-C18:1) -> 1-octadec-11-enoyl-sn-glycerol 3-phosphate + Acyl carrier protein  (cytosol)
   Genes: ACZ24378_1

54. Glycerol-3-phosphate dehydrogenase (NAD), EC 1.1.1.94
   Glycerol 3-phosphate + NAD+ <-> Dihydroxyacetone phosphate + H+ + NADH  (cytosol)
   Genes: ACZ24515_1 or ACZ25450_1

55. Glycerol-3-phosphate dehydrogenase (NADP), EC 1.1.1.94
   Dihydroxyacetone phosphate + H+ + NADPH -> Glycerol 3-phosphate + NADP+  (cytosol)
   Genes: ACZ24515_1

56. Lysophospholipase L2 (2-acylglycerophosphotidate, n-C14:0), EC 3.1.1.5
   2-tetradecanoyl-sn-glycerol 3-phosphate + H2O -> Glycerol 3-phosphate + 2 H+ + Tetradecanoate (n-C14:0)  (cytosol)

57. Lysophospholipase L2 (2-acylglycerophosphotidate, n-C18:0), EC 3.1.1.5
   2-octadecanoyl-sn-glycerol 3-phosphate + H2O -> Glycerol 3-phosphate + 2 H+ + Octadecanoate (n-C18:0)  (cytosol)

58. Phosphatidate phosphatase (periplasmic, n-C18:1)
   H2O + 1,2-dioctadec-11-enoyl-sn-glycerol 3-phosphate -> 1,2-Diacyl-sn-glycerol (dioctadec-11-enoyl, n-C18:1) + Phosphate  (periplasm)

59. Phospholipase A1 (phosphatidate, n-C12:0) (periplasm), EC 3.1.1.32
   H2O + 1,2-didodecanoyl-sn-glycerol 3-phosphate -> 2-dodecanoyl-sn-glycerol 3-phosphate + Dodecanoate (n-C12:0)  (periplasm)

60. Phospholipase A1 (phosphatidate, n-C14:0) (periplasm), EC 3.1.1.32
   H2O + 1,2-ditetradecanoyl-sn-glycerol 3-phosphate -> 2-tetradecanoyl-sn-glycerol 3-phosphate + Tetradecanoate (n-C14:0)  (periplasm)

61. Phospholipase A1 (phosphatidate, n-C18:0) (periplasm), EC 3.1.1.32
   H2O + 1,2-dioctadecanoyl-sn-glycerol 3-phosphate -> 2-octadecanoyl-sn-glycerol 3-phosphate + Octadecanoate (n-C18:0)  (periplasm)

62. Phospholipase A1 (phosphatidylglycerol, n-C16:0) (periplasm)
   H2O + Phosphatidylglycerol (dihexadecanoyl, n-C16:0) -> 2-Acyl-sn-glycero-3-phosphoglycerol (n-C16:0) + H+ + Hexadecanoate (n-C16:0)  (periplasm)

63. Phospholipase A2 (phosphatidylethanolamine, n-C12:0) (periplasm)
   H2O + Phosphatidylethanolamine (didodecanoyl, n-C12:0) -> 1-Acyl-sn-glycero-3-phosphoethanolamine (n-C12:0) + Dodecanoate (n-C12:0) + H+  (periplasm)

64. Lysophospholipase L1 (2-acylglycerophosphoethanolamine, n-C12:0) (periplasm)
   1-Acyl-sn-glycero-3-phosphoethanolamine (n-C12:0) + H2O -> Dodecanoate (n-C12:0) + Sn-Glycero-3-phosphoethanolamine + H+  (periplasm)

65. Phospholipase A2 (phosphatidylethanolamine, n-C14:0) (periplasm)
   H2O + Phosphatidylethanolamine (ditetradecanoyl, n-C14:0) -> 1-Acyl-sn-glycero-3-phosphoethanolamine (n-C14:0) + H+ + Tetradecanoate (n-C14:0)  (periplasm)

66. Lysophospholipase L1 (2-acylglycerophosphoethanolamine, n-C14:0) (periplasm)
   1-Acyl-sn-glycero-3-phosphoethanolamine (n-C14:0) + H2O -> Sn-Glycero-3-phosphoethanolamine + H+ + Tetradecanoate (n-C14:0)  (periplasm)

67. Phospholipase A2 (phosphatidylethanolamine, n-C14:1) (periplasm)
   H2O + Phosphatidylethanolamine (ditetradec-7-enoyl, n-C14:1) -> 1-Acyl-sn-glycero-3-phosphoethanolamine (n-C14:1) + H+ + Tetradecenoate (n-C14:1)  (periplasm)

68. Lysophospholipase L1 (2-acylglycerophosphoethanolamine, n-C14:1) (periplasm)
   1-Acyl-sn-glycero-3-phosphoethanolamine (n-C14:1) + H2O -> Sn-Glycero-3-phosphoethanolamine + H+ + Tetradecenoate (n-C14:1)  (periplasm)

69. Phospholipase A2 (phosphatidylethanolamine, n-C18:0) (periplasm)
   H2O + Phosphatidylethanolamine (dioctadecanoyl, n-C18:0) -> 1-Acyl-sn-glycero-3-phosphoethanolamine (n-C18:0) + H+ + Octadecanoate (n-C18:0)  (periplasm)

70. Lysophospholipase L1 (2-acylglycerophosphoethanolamine, n-C18:0) (periplasm)
   1-Acyl-sn-glycero-3-phosphoethanolamine (n-C18:0) + H2O -> Sn-Glycero-3-phosphoethanolamine + H+ + Octadecanoate (n-C18:0)  (periplasm)

71. Phospholipase A2 (phosphatidylethanolamine, n-C18:1) (periplasm)
   H2O + Phosphatidylethanolamine (dioctadec-11-enoyl, n-C18:1) -> 1-Acyl-sn-glycero-3-phosphoethanolamine (n-C18:1) + H+ + Octadecenoate (n-C18:1)  (periplasm)

72. Lysophospholipase L1 (2-acylglycerophosphoethanolamine, n-C18:1) (periplasm)
   1-Acyl-sn-glycero-3-phosphoethanolamine (n-C18:1) + H2O -> Sn-Glycero-3-phosphoethanolamine + H+ + Octadecenoate (n-C18:1)  (periplasm)

73. Sulfite reductase
   5 H+ + 3 NADH + Sulfite -> 3 H2O + Hydrogen sulfide + 3 NAD+  (cytosol)

Genes: ACZ24378_1, ACZ24511_1, ACZ25268_1, ACZ24514_1, ACZ24469_1, ACZ24515_1, ACZ25450_1, ACZ24733_1, ACZ24732_1

Subsystem: Glycerophospholipid metabolism